Pentose phosphate pathway - Acinetobacter sp. Ac-14
KEGG pathway acic00030
Organism: Acinetobacter sp. Ac-14 (Prokaryotes > Bacteria > other Gammaproteobacteria > Acinetobacter)
Projected from a reference pathway through KEGG orthologs, so not all of it need apply to this organism.
Only part of this genome's gene assignments is listed here.
Class: Metabolism > Carbohydrate metabolism

[Pentose phosphate pathway, non-oxidative phase, fructose-6P => ribose-5P (module M00007, complete in this genome)]
1. D-Fructose 6-phosphate + D-Glyceraldehyde 3-phosphate <=> D-Erythrose 4-phosphate + D-Xylulose 5-phosphate. Reaction R01067.
2. D-Erythrose 4-phosphate + D-Fructose 6-phosphate <=> Sedoheptulose 7-phosphate + D-Glyceraldehyde 3-phosphate. Sedoheptulose 7-phosphate + D-Glyceraldehyde 3-phosphate <=> D-Erythrose 4-phosphate + D-Fructose 6-phosphate (R08575, EC 2.2.1.2). Catalysed by transaldolase: tal (IOD65_08245).
3. Sedoheptulose 7-phosphate + D-Glyceraldehyde 3-phosphate <=> D-Ribose 5-phosphate + D-Xylulose 5-phosphate. Reaction R01641.
4. D-Xylulose 5-phosphate <=> D-Ribulose 5-phosphate. D-Ribulose 5-phosphate <=> D-Xylulose 5-phosphate (R01529, EC 5.1.3.1). Catalysed by ribulose-phosphate 3-epimerase: rpe (IOD65_16290).
5. D-Ribulose 5-phosphate <=> D-Ribose 5-phosphate. D-Ribose 5-phosphate <=> D-Ribulose 5-phosphate (R01056, EC 5.3.1.6). Catalysed by ribose 5-phosphate isomerase A: rpiA (IOD65_08990).

[Pentose phosphate pathway (Pentose phosphate cycle) (module M00004, partly present)]
1. beta-D-Glucose 6-phosphate => D-Glucono-1,5-lactone 6-phosphate. Reaction R02736 or R10907.
2. D-Glucono-1,5-lactone 6-phosphate => 6-Phospho-D-gluconate. Reaction R02035.
3. 6-Phospho-D-gluconate => D-Ribulose 5-phosphate. Reaction R01528 or R10221.
4. D-Ribulose 5-phosphate <=> D-Xylulose 5-phosphate. Reaction R01529 (rpe), as in step 4 of module M00007.
5. From the product of step 3: D-Ribulose 5-phosphate <=> D-Ribose 5-phosphate. Reaction R01056 (rpiA), as in step 5 of module M00007.
6. D-Ribose 5-phosphate + D-Xylulose 5-phosphate <=> Sedoheptulose 7-phosphate + D-Glyceraldehyde 3-phosphate. Reaction R01641.
7. Sedoheptulose 7-phosphate + D-Glyceraldehyde 3-phosphate <=> D-Erythrose 4-phosphate + D-Fructose 6-phosphate. Reaction R08575 (tal), as in step 2 of module M00007.
8. D-Erythrose 4-phosphate + D-Xylulose 5-phosphate <=> D-Fructose 6-phosphate + D-Glyceraldehyde 3-phosphate. Reaction R01067.
9. D-Fructose 6-phosphate <=> alpha-D-Glucose 6-phosphate. alpha-D-Glucose 6-phosphate <=> D-Fructose 6-phosphate (R13199, EC 5.3.1.9). Catalysed by glucose-6-phosphate isomerase: pgi (IOD65_00505).
10. alpha-D-Glucose 6-phosphate <=> beta-D-Glucose 6-phosphate (R02739, EC 5.3.1.9). Catalysed by glucose-6-phosphate isomerase: pgi.

[Further reactions]
- 2-Dehydro-3-deoxy-6-phospho-D-gluconate <=> D-Glyceraldehyde 3-phosphate + Pyruvate (R05605, EC 4.1.2.14). Catalysed by 2-dehydro-3-deoxyphosphogluconate aldolase / (4S)-4-hydroxy-2-oxoglutarate aldolase: eda (IOD65_17210).
- alpha-D-Glucose 6-phosphate <=> beta-D-Fructose 6-phosphate (R02740, EC 5.3.1.9). Catalysed by glucose-6-phosphate isomerase: pgi.

[Modules complete in this genome]
- Pentose phosphate pathway, non-oxidative phase, fructose-6P => ribose-5P (M00007)
